Chlorocyclohexane and chlorobenzene degradation in Butyricimonas synergistica 2 (metagenomic species pangenome msp_0151)
Subsystem of Gut microbiome atlas model msp_0151, a genome-scale metabolic model of Butyricimonas synergistica 2 (metagenomic species pangenome msp_0151). It holds 5 reactions.
The model file names no subsystems; reactions are grouped by the subsystem or pathway that their identifiers have in BiGG, VMH, KEGG or MetaCyc, so a group may be only a fragment of its pathway.

1. Chloroacetic acid halidohydrolase (rxn03599), EC 3.8.1.2, 3.8.1.3
   H2O + Chloroacetic acid ⇌ H+ + Cl- + Glycolate  (cytosol)

2. 1,3,4,6-Tetrachloro-1,4-cyclohexadiene chlorohydrolase (rxn03670), EC 3.8.1.5
   H2O + 1,3,4,6-Tetrachloro-1,4-cyclohexadiene ⇌ H+ + Cl- + 2,4,5-Trichloro-2,5-cyclohexadiene-1-ol  (cytosol)

3. rxn03671, EC 3.8.1.5
   H2O + 2,4,5-Trichloro-2,5-cyclohexadiene-1-ol ⇌ H+ + Cl- + 2,5-Dichloro-2,5-cyclohexadiene-1,4-diol  (cytosol)

4. beta-hexachlorocyclohexane halidohydrolase (rxn07484), EC 3.8.1.5
   H2O + beta-BHC ⇌ H+ + Cl- + beta-2,3,4,5,6-Pentachlorocyclohexanol  (cytosol)

5. beta-2,3,4,5,6-Pentachlorocyclohexanol halidohydrolase (rxn07485), EC 3.8.1.5
   H2O + beta-2,3,4,5,6-Pentachlorocyclohexanol ⇌ H+ + Cl- + beta-2,3,5,6-Tetrachloro-1,4-cyclohexanediol  (cytosol)